One subsystem of bin53.mdl (vicru93/Community-scale-metabolic-modelling-in-AD), a genome-scale metabolic model of an organism or community that the file does not name: 34 reactions and 14 genes.
The model file names no subsystems; reactions are grouped by the subsystem or pathway that their identifiers have in BiGG, VMH, KEGG or MetaCyc, so a group may be only a fragment of its pathway.

reaction | equation | compartment | EC | gene rule | PMID
1-tetradecanoyl-sn-glycerol 3-phosphate O-acyltransferase (n-C14:0) | H+ + Myristoyl-ACP + 1-tetradecanoyl-sn-glycerol 3-phosphate → ACP + 1,2-ditetradecanoyl-sn-glycerol 3-phosphate | cytosol | 2.3.1.51 | bin53.fa_assembly.RAST.CDS.647 and bin53.fa_assembly.RAST.CDS.647_mRNA | -
CDP-diacylglycerol synthetase (n-C14:0) | CTP + 1,2-ditetradecanoyl-sn-glycerol 3-phosphate → PPi + H+ + CDP-1,2-ditetradecanoylglycerol | cytosol | 2.7.7.41 | bin53.fa_assembly.RAST.CDS.652 and bin53.fa_assembly.RAST.CDS.652_mRNA | -
Phosphatidylserine syntase (n-C14:0) | L-Serine + CDP-1,2-ditetradecanoylglycerol → CMP + 2 H+ + phosphatidylserine ditetradecanoyl | cytosol | 2.7.8.8 | bin53.fa_assembly.RAST.CDS.2272 and bin53.fa_assembly.RAST.CDS.2272_mRNA | -
Phosphatidylserine decarboxylase (n-C14:0) | 2 H+ + phosphatidylserine ditetradecanoyl → CO2 + phosphatidylethanolamine ditetradecanoyl | cytosol | 4.1.1.65 | bin53.fa_assembly.RAST.CDS.2273 and bin53.fa_assembly.RAST.CDS.2273_mRNA | -
CDP-diacylglycerol synthetase (n-C14:1) | CTP + 1,2-ditetradec-7-enoyl-sn-glycerol 3-phosphate → PPi + H+ + CDP-1,2-ditetradec-7-enoylglycerol | cytosol | 2.7.7.41 | bin53.fa_assembly.RAST.CDS.652 and bin53.fa_assembly.RAST.CDS.652_mRNA | -
Phosphatidylserine syntase (n-C14:1) | L-Serine + CDP-1,2-ditetradec-7-enoylglycerol → CMP + 2 H+ + phosphatidylserine ditetradec-7-enoyl | cytosol | 2.7.8.8 | bin53.fa_assembly.RAST.CDS.2272 and bin53.fa_assembly.RAST.CDS.2272_mRNA | -
Phosphatidylserine decarboxylase (n-C14:1) | 2 H+ + phosphatidylserine ditetradec-7-enoyl → CO2 + phosphatidylethanolamine ditetradec-7-enoyl | cytosol | 4.1.1.65 | bin53.fa_assembly.RAST.CDS.2273 and bin53.fa_assembly.RAST.CDS.2273_mRNA | -
Glycerophosphodiester phosphodiesterase (Glycerophosphoglycerol) | H2O + Glycerophosphoglycerol → H+ + Glycerol-3-phosphate + Glycerol | cytosol | 3.1.4.46 | bin53.fa_assembly.RAST.CDS.1893_mRNA and bin53.fa_assembly.RAST.CDS.1893 | -
sn-Glycerol-3-phosphate:NADP+ 2-oxidoreductase | NADP + Glycerol-3-phosphate ⇌ NADPH + H+ + Glycerone-phosphate | cytosol | 1.1.1.94 | bin53.fa_assembly.RAST.CDS.2410_mRNA and bin53.fa_assembly.RAST.CDS.2410 | -
sn-Glycerol-3-phosphate:NAD+ 2-oxidoreductase | NAD + Glycerol-3-phosphate ⇌ NADH + H+ + Glycerone-phosphate | cytosol | 1.1.1.94, 1.1.1.8 | bin53.fa_assembly.RAST.CDS.2410_mRNA and bin53.fa_assembly.RAST.CDS.2410 | -
glycerol-3-phosphate acyltransferase (C12:0) | Glycerol-3-phosphate + Dodecanoyl-ACP → ACP + 1-dodecanoyl-sn-glycerol 3-phosphate | cytosol | 2.3.1.15 | bin53.fa_assembly.RAST.CDS.23 and bin53.fa_assembly.RAST.CDS.23_mRNA | -
Glycerophosphodiester phosphodiesterase (Glycerophosphoserine) | H2O + Glycerophosphoserine ⇌ L-Serine + H+ + Glycerol-3-phosphate | cytosol | 3.1.4.46 | bin53.fa_assembly.RAST.CDS.1893_mRNA and bin53.fa_assembly.RAST.CDS.1893 | -
Phosphatidylserine syntase (n-C16:1) | L-Serine + CDP-1,2-dihexadec-9-enoylglycerol → CMP + 2 H+ + phosphatidylserine dihexadec-9-enoyl | cytosol | 2.7.8.8 | bin53.fa_assembly.RAST.CDS.2272 and bin53.fa_assembly.RAST.CDS.2272_mRNA | -
Phosphatidylserine decarboxylase (n-C16:1) | 2 H+ + phosphatidylserine dihexadec-9-enoyl → CO2 + phosphatidylethanolamine dihexadec-9enoyl | cytosol | 4.1.1.65 | bin53.fa_assembly.RAST.CDS.2273 and bin53.fa_assembly.RAST.CDS.2273_mRNA | -
Phosphatidylserine syntase (n-C18:0) | L-Serine + CDP-1,2-dioctadecanoylglycerol → CMP + 2 H+ + phosphatidylserine dioctadecanoyl | cytosol | 2.7.8.8 | bin53.fa_assembly.RAST.CDS.2272 and bin53.fa_assembly.RAST.CDS.2272_mRNA | -
Phosphatidylserine decarboxylase (n-C18:0) | 2 H+ + phosphatidylserine dioctadecanoyl → CO2 + phosphatidylethanolamine dioctadecanoyl | cytosol | 4.1.1.65 | bin53.fa_assembly.RAST.CDS.2273 and bin53.fa_assembly.RAST.CDS.2273_mRNA | -
Phosphatidylserine syntase (n-C12:0) | L-Serine + CDP-1,2-didodecanoylglycerol → CMP + 2 H+ + phosphatidylserine didodecanoyl | cytosol | 2.7.8.8 | bin53.fa_assembly.RAST.CDS.2272 and bin53.fa_assembly.RAST.CDS.2272_mRNA | -
Phosphatidylserine decarboxylase (n-C12:0) | 2 H+ + phosphatidylserine didodecanoyl → CO2 + phosphatidylethanolamine didodecanoyl | cytosol | 4.1.1.65 | bin53.fa_assembly.RAST.CDS.2273 and bin53.fa_assembly.RAST.CDS.2273_mRNA | -
Phosphatidylserine syntase (n-C18:1) | L-Serine + CDP-1,2-dioctadec-11-enoylglycerol → CMP + 2 H+ + phosphatidylserine dioctadec-11-enoyl | cytosol | 2.7.8.8 | bin53.fa_assembly.RAST.CDS.2272 and bin53.fa_assembly.RAST.CDS.2272_mRNA | -
Phosphatidylserine decarboxylase (n-C18:1) | 2 H+ + phosphatidylserine dioctadec-11-enoyl → CO2 + phosphatidylethanolamine dioctadec-11-enoyl | cytosol | 4.1.1.65 | bin53.fa_assembly.RAST.CDS.2273 and bin53.fa_assembly.RAST.CDS.2273_mRNA | -
Phosphatidylserine syntase (n-C16:0) | L-Serine + CDP-1,2-dihexadecanoylglycerol → CMP + 2 H+ + phosphatidylserine dihexadecanoyl | cytosol | 2.7.8.8 | bin53.fa_assembly.RAST.CDS.2272 and bin53.fa_assembly.RAST.CDS.2272_mRNA | -
Phosphatidylserine decarboxylase (n-C16:0) | 2 H+ + phosphatidylserine dihexadecanoyl → CO2 + phosphatidylethanolamine dihexadecanoyl | cytosol | 4.1.1.65 | bin53.fa_assembly.RAST.CDS.2273 and bin53.fa_assembly.RAST.CDS.2273_mRNA | -
glycerol-3-phosphate acyltransferase (C14:1) | 2 H+ + Glycerol-3-phosphate + Tetradecenoyl-ACP → ACP + 1-tetradec-7-enoyl-sn-glycerol 3-phosphate | cytosol | 2.3.1.15 | bin53.fa_assembly.RAST.CDS.23 and bin53.fa_assembly.RAST.CDS.23_mRNA | -
glycerol-3-phosphate acyltransferase (C16:0) | 2 H+ + Glycerol-3-phosphate + Palmitoyl-ACP → ACP + 1-hexadecanoyl-sn-glycerol 3-phosphate | cytosol | 2.3.1.15 | bin53.fa_assembly.RAST.CDS.23 and bin53.fa_assembly.RAST.CDS.23_mRNA | -
Phosphatidylglycerol synthase (n-C18:0) | Glycerol-3-phosphate + CDP-1,2-dioctadecanoylglycerol → CMP + Phosphatidylglycerophosphate dioctadecanoyl | cytosol | 2.7.8.5 | - | -
phosphatidylglycerol phosphate phosphatase (n-C18:0) | Phosphatidylglycerophosphate dioctadecanoyl + H2O → Phosphate + H+ + Phosphatidylglycerol dioctadecanoyl | cytosol | 3.1.3.27 | - | -
sn-Glycero-3-phosphocholine glycerophosphohydrolase | H2O + Glycerophosphocholine → H+ + Glycerol-3-phosphate + Choline | cytosol | 3.1.4.2, 3.1.4.46 | bin53.fa_assembly.RAST.CDS.1893_mRNA and bin53.fa_assembly.RAST.CDS.1893 | -
CDP-diacylglycerol synthetase (n-C18:0) | CTP + 1,2-dioctadecanoyl-sn-glycerol 3-phosphate → PPi + H+ + CDP-1,2-dioctadecanoylglycerol | cytosol | 2.7.7.41 | bin53.fa_assembly.RAST.CDS.652 and bin53.fa_assembly.RAST.CDS.652_mRNA | -
CDP-diacylglycerol synthetase (n-C12:0) | CTP + 1,2-didodecanoyl-sn-glycerol 3-phosphate → PPi + H+ + CDP-1,2-didodecanoylglycerol | cytosol | 2.7.7.41 | bin53.fa_assembly.RAST.CDS.652 and bin53.fa_assembly.RAST.CDS.652_mRNA | -
CDP-diacylglycerol synthetase (n-C16:1) | CTP + 1,2-dihexadec-9-enoyl-sn-glycerol 3-phosphate → PPi + H+ + CDP-1,2-dihexadec-9-enoylglycerol | cytosol | 2.7.7.41 | bin53.fa_assembly.RAST.CDS.652 and bin53.fa_assembly.RAST.CDS.652_mRNA | -
1-octadec-7-enoyl-sn-glycerol 3-phosphate O-acyltransferase (n-C18:1) | H+ + Octadecenoyl-ACP + 1-octadec-11-enoyl-sn-glycerol 3-phosphate → ACP + 1,2-dioctadec-11-enoyl-sn-glycerol 3-phosphate | cytosol | 2.3.1.51 | bin53.fa_assembly.RAST.CDS.647 and bin53.fa_assembly.RAST.CDS.647_mRNA | -
CDP-diacylglycerol synthetase (n-C18:1) | CTP + 1,2-dioctadec-11-enoyl-sn-glycerol 3-phosphate → PPi + H+ + CDP-1,2-dioctadec-11-enoylglycerol | cytosol | 2.7.7.41 | bin53.fa_assembly.RAST.CDS.652 and bin53.fa_assembly.RAST.CDS.652_mRNA | -
sn-Glycero-3-phosphoethanolamine glycerophosphohydrolase | H2O + Glycerophosphoethanolamine → H+ + Glycerol-3-phosphate + Aminoethanol | cytosol | 3.1.4.2, 3.1.4.46 | bin53.fa_assembly.RAST.CDS.1893_mRNA and bin53.fa_assembly.RAST.CDS.1893 | -
CDP-diacylglycerol synthetase (n-C16:0) | CTP + 1,2-dihexadecanoyl-sn-glycerol 3-phosphate → PPi + H+ + CDP-1,2-dihexadecanoylglycerol | cytosol | 2.7.7.41 | bin53.fa_assembly.RAST.CDS.652 and bin53.fa_assembly.RAST.CDS.652_mRNA | -

Subsystem: Glycerophospholipid metabolism